One subsystem of Path2Models BMID000000142535, a genome-scale metabolic model of Chlamydia trachomatis E/SW3: 15 reactions and 20 genes.
The model assigns no subsystems; reactions are grouped by the KEGG pathway of their KEGG reaction, so a group may be only a fragment of its pathway. Arrows are two-way because the pipeline did not curate directions.

1. D-fructose-1,6-bisphosphate D-glyceraldehyde-3-phosphate-lyase (glycerone-phosphate-forming), EC 4.1.2.13
   D-fructofuranose 1,6-bisphosphate(4-) <=> D-glyceraldehyde 3-phosphate + glycerone phosphate  (intracellular)
   Genes: ESW3_2161 or MetaCyc_GJU4_226_MONOMER
   KEGG R01068, R01070

2. Sedoheptulose-7-phosphate:D-glyceraldehyde-3-phosphate glycolaldehyde transferase, EC 2.2.1.1
   sedoheptulose 7-phosphate(2-) + D-glyceraldehyde 3-phosphate <=> D-xylulose 5-phosphate(2-) + D-ribose 5-phosphate  (intracellular)
   Genes: ESW3_7621 or MetaCyc_GJU4_798_MONOMER
   KEGG R01641

3. D-ribose-5-phosphate aldose-ketose-isomerase, EC 5.3.1.20, 5.3.1.6
   D-ribulose 5-phosphate(2-) <=> D-ribose 5-phosphate  (intracellular)
   Genes: ESW3_2141 or MetaCyc_GJU4_224_MONOMER
   KEGG R01056

4. D-Ribulose-5-phosphate 3-epimerase, EC 5.1.3.1
   D-xylulose 5-phosphate(2-) <=> D-ribulose 5-phosphate(2-)  (intracellular)
   Genes: ESW3_1221 or MetaCyc_GJU4_125_MONOMER
   KEGG R01529

5. 6-phospho-D-gluconate:NADP+ 2-oxidoreductase (decarboxylating), EC 1.1.1.-, 1.1.1.44
   CO(2) + D-ribulose 5-phosphate(2-) + NADPH <=> 6-phosphonatooxy-D-gluconate + NADP(+)  (intracellular)
   Genes: ESW3_0641 or MetaCyc_GJU4_67_MONOMER
   KEGG R01528

6. 6-Phospho-D-glucono-1,5-lactone lactonohydrolase, EC 3.1.1.31
   H2O + 6-O-phosphono-D-glucono-1,5-lactone <=> H(+) + 6-phosphonatooxy-D-gluconate  (intracellular)
   Genes: ESW3_1871 or MetaCyc_GJU4_195_MONOMER
   KEGG R02035

7. D-glucose-6-phosphate:NADP+ 1-oxidoreductase, EC 1.1.1.49
   H(+) + 6-O-phosphono-D-glucono-1,5-lactone + NADPH <=> NADP(+) + beta-D-glucose 6-phosphate(2-)  (intracellular)
   Genes: ESW3_1861 or MetaCyc_GJU4_194_MONOMER
   KEGG R00835, R02736

8. alpha-D-Glucose 6-phosphate ketol-isomerase, EC 5.1.3.15, 5.3.1.9
   alpha-D-glucose 6-phosphate(2-) <=> beta-D-glucose 6-phosphate(2-)  (intracellular)
   Genes: ESW3_3831
   KEGG R02739

9. D-glyceraldehyde 3-phosphate:NADP+ oxidoreductase, EC 1.2.1.9
   H2O + NADP(+) + D-glyceraldehyde 3-phosphate <=> 2 H(+) + 3-phospho-D-glycerate + NADPH  (intracellular)
   Genes: MetaCyc_GJU4_536_MONOMER
   KEGG R01058

10. D-Fructose 6-phosphate:D-glyceraldehyde-3-phosphate glycolaldehyde transferase, EC 2.2.1.1
   D-xylulose 5-phosphate(2-) + D-erythrose 4-phosphate(2-) <=> D-glyceraldehyde 3-phosphate + beta-D-fructofuranose 6-phosphate(2-)  (intracellular)
   Genes: ESW3_7621 or MetaCyc_GJU4_798_MONOMER
   KEGG R01067, R01830

11. sedoheptulose-7-phosphate:D-glyceraldehyde-3-phosphate glyceronetransferase, EC 2.2.1.2
   D-erythrose 4-phosphate(2-) + beta-D-fructofuranose 6-phosphate(2-) <=> sedoheptulose 7-phosphate(2-) + D-glyceraldehyde 3-phosphate  (intracellular)
   Genes: ESW3_3151 or MetaCyc_GJU4_327_MONOMER
   KEGG R01827, R08575

12. ATP:D-fructose-6-phosphate 1-phosphotransferase, EC 2.7.1.11
   H(+) + D-fructofuranose 1,6-bisphosphate(4-) + ADP <=> ATP + beta-D-fructofuranose 6-phosphate(2-)  (intracellular)
   Genes: ESW3_2061
   KEGG R00756, R04779

13. alpha-D-Glucose 6-phosphate ketol-isomerase, EC 5.3.1.9
   beta-D-fructofuranose 6-phosphate(2-) <=> alpha-D-glucose 6-phosphate(2-)  (intracellular)
   Genes: ESW3_3831 or MetaCyc_GJU4_399_MONOMER
   KEGG R02740

14. D-Fructose-1,6-bisphosphate 1-phosphohydrolase, EC 3.1.3.11
   H2O + D-fructofuranose 1,6-bisphosphate(4-) <=> beta-D-fructofuranose 6-phosphate(2-) + phosphate  (intracellular)
   Genes: ESW3_2061
   KEGG R00762, R04780

15. ADP:D-fructose-6-phosphate 1-phosphotransferase, EC 2.7.1.146
   H(+) + AMP + D-fructofuranose 1,6-bisphosphate(4-) <=> ADP + beta-D-fructofuranose 6-phosphate(2-)  (intracellular)
   Genes: ESW3_2061
   KEGG R05805, R09084

Subsystem: Pentose phosphate pathway